BPE_RA8 (Devlin-Moyer/macaw): pyrimidine deoxyribonucleotides biosynthesis from CTP
Organism: an organism or community that the file does not name
5 reactions and 4 genes.

- CDP + Red-Thioredoxin -> dCDP + Ox-Thioredoxin + H2O in the system. CDP reductase (EC 1.17.4.1), encoded by BP2983.
- ATP + dCDP -> ADP + dCTP in the system. dCDP kinase (EC 2.7.4.6), encoded by BP2202.
- dUMP + (-)CH2H4folate -> DIHYDROFOLATE-GLU-N + dTMP in the system. thymidylate synthase;dTMP synthase;5,10-methylenetetrahydrofolate:dUMP C-methyltransferase (EC 2.1.1.45), encoded by BP3154.
- ATP + dTMP -> ADP + dTDP in the system. thymidylate kinase;dTMP kinase (EC 2.7.4.12, 2.7.4.13, 2.7.4.9), encoded by BP1847.
- ATP + dTDP -> ADP + dTTP in the system. dTDP kinase (EC 2.7.4.6), encoded by BP2202.